AGORA2 Escherichia coli P0304777 1: Propanoate metabolism
Organism: Escherichia coli P0304777 1
11 reactions and 15 genes.

reaction | equation | compartment | EC | gene rule | PMID
AACOAT: Acetoacetyl Coenzyme A:Acetate Coa-Transferase | Acetoacetate + ATP + Coenzyme A => Acetoacetyl-CoA + AMP + Diphosphate | cytosol | 6.2.1.16 | (ECP03047771_RS10055 or ECP03047771_RS16690 or ECP03047771_RS16695) and unknown gene | -
MMM2r: Methylmalonyl-CoA mutase | Succinyl-CoA <=> (R)-methylmalonyl-CoA(5-) | cytosol | 5.4.99.2 | ECP03047771_RS16290 | -
OBTFL: 2-Oxobutanoate formate lyase | 2-Oxobutanoate + Coenzyme A => Formate + Propanoyl-CoA | cytosol | 2.3.1.54 | (ECP03047771_RS17440 or ECP03047771_RS03450 or ECP03047771_RS22110) or ECP03047771_RS17440 | -
MCITS: 2-Methylcitrate Synthase | Water + Oxaloacetate + Propanoyl-CoA => 2-methylcitrate(3-) + Coenzyme A + proton | cytosol | 2.3.3.5 | ECP03047771_RS01380 | -
MCITD: 2-methylcitrate dehydratase | 2-methylcitrate(3-) => (Z)-but-2-ene-1,2,3-tricarboxylate + Water | cytosol | 4.2.1.79 | ECP03047771_RS01385 | -
MICITD: 2-methylisocitrate dehydratase | (Z)-but-2-ene-1,2,3-tricarboxylate + Water => (2S,3R)-3-hydroxybutane-1,2,3-tricarboxylate | cytosol | 4.2.1.99 | - | -
MCITL2: methylisocitrate lyase | (2S,3R)-3-hydroxybutane-1,2,3-tricarboxylate <=> Pyruvate + Succinate | cytosol | 4.1.3.30 | ECP03047771_RS01375 | -
PTA2: Phosphate acetyltransferase | hydrogenphosphate + Propanoyl-CoA => Coenzyme A + Propanoyl phosphate | cytosol | 2.3.1.8 | ECP03047771_RS12805 | -
PPAKr: Propionate kinase | ADP + Propanoyl phosphate <=> ATP + Propionate | cytosol | 2.7.2.1 | (ECP03047771_RS17445 or ECP03047771_RS12800) or ECP03047771_RS17445 | -
ACCOAL: Acetate Coenzyme A Ligase (ADP-Forming) | ATP + Coenzyme A + Propionate => ADP + hydrogenphosphate + Propanoyl-CoA | cytosol | 6.2.1.13 | ECP03047771_RS01390 and ECP03047771_RS22825 | -
ACS2: Acetyl Coenzyme A Synthase (Propionate) | ATP + Coenzyme A + Propionate => AMP + Propanoyl-CoA + Diphosphate | cytosol | 6.2.1.17 | ECP03047771_RS01390 | -